One subsystem of 1430899.3 (emmamglass/ProbioticsAndWomensHealth), a genome-scale metabolic model of Listeria fleischmannii 1991: 4 reactions and 3 genes.
The model file names no subsystems; reactions are grouped by the subsystem or pathway that their identifiers have in BiGG, VMH, KEGG or MetaCyc, so a group may be only a fragment of its pathway.
Identifiers like mrb:Mrub_0480 are KEGG genes, often of other species, which seem to stand in for this genome's matching genes.

- 3-phosphoadenylylsulfate + H2O → APS + Phosphate in the cytosol. 3'-Phospho-5'-Adenylyl Sulfate 3'-Phosphohydrolase (EC 3.1.3.7), encoded by mrb:Mrub_0480 or lin:lin1610.
- Alkanesulfonate + O2 + FMNH2 ⇌ H2O + FMN + Sulfite + RCHO in the cytosol. alkanesulfonate, reduced-FMN:oxygen oxidoreductase (EC 1.14.14.5), encoded by pam:PANA_1376.
- H2O + Homocysteine → NH3 + H+ + 2-Oxobutyrate + H2S in the cytosol. L-Homocysteine Hydrogen-Sulfide-Lyase (Deaminating; 2-Oxobutanoate-Forming) (EC 4.4.1.2), no gene assigned.
- 5 H2O + 8 Cytochrome c3+ + H2S2O3 ⇌ 2 Sulfate + 11 H+ + 8 Cytochrome c2+ in the cytosol. rxn40040_c, no gene assigned.

Genes: mrb:Mrub_0480, lin:lin1610, pam:PANA_1376

Subsystem: Sulfur metabolism